seed:Heme and Siroheme Biosynthesis/Aminolevulinate to Uroporphyrinogen III in Escherichia coli K-12
Subsystem of Escherichia coli str. K-12 substr. MG1655 (brsynth/rpExtractSink), a genome-scale metabolic model of Escherichia coli K-12. It holds 13 reactions and 12 genes.
The model file names no subsystems; reactions are grouped by the subsystem or pathway that their identifiers have in BiGG, VMH, KEGG or MetaCyc, so a group may be only a fragment of its pathway.

1. R1D4F4F2, EC 1.2.1.70
   H(+) + NADPH + Glu-tRNA(Glu) => (S)-4-amino-5-oxopentanoate + NADP(+) + tRNA(Glu)  (cytoplasm)
   Genes: HEM1_ECOLI
   KEGG R04109; MetaNetX MNXR100294

2. R8B9B0F03, EC 5.4.3.8
   (S)-4-amino-5-oxopentanoate <=> 5-aminolevulinate  (cytoplasm)
   Genes: GSA_ECOLI
   Rhea 14265, 14266; KEGG R02272; MetaNetX MNXR99850

3. RBC32739D, EC 4.2.1.24
   2 5-aminolevulinate => H(+) + 2 H2O + porphobilinogen  (cytoplasm)
   Genes: HEM2_ECOLI
   Rhea 24064, 24065; KEGG R00036; MetaNetX MNXR103095

4. R1F7067FD, EC 2.5.1.61, 4.3.1.8
   H2O + 4 porphobilinogen => 4 NH4(+) + preuroporphyrinogen(8-)  (cytoplasm)
   Genes: HEM3_ECOLI
   Rhea 13185, 13186; KEGG R00084; MetaNetX MNXR100658

5. R40D1D1F, EC 4.2.1.75
   preuroporphyrinogen(8-) => H2O + uroporphyrinogen III  (cytoplasm)
   Genes: HEM4_ECOLI
   Rhea 18965, 18966; KEGG R03165; MetaNetX MNXR105139

6. R4799A1CC, EC 4.1.1.37
   4 H(+) + uroporphyrinogen III => 4 CO2 + coproporphyrinogen III  (cytoplasm)
   Genes: DCUP_ECOLI
   Rhea 19865, 19866; KEGG R03197; MetaNetX MNXR105140

7. R8C29940F, EC 1.3.98.3, 1.3.99.22
   2 S-adenosyl-L-methionine + coproporphyrinogen III => 2 CO2 + 2 5'-deoxyadenosine + protoporphyrinogen IX + 2 L-methionine  (cytoplasm)
   Genes: HEMN_ECOLI
   Rhea 15425, 15426; KEGG R06895; MetaNetX MNXR96881

8. R585D4905, EC 1.3.3.4
   2 protoporphyrinogen IX + 3 O2 => 6 H2O + 2 protoporphyrin IX  (cytoplasm)
   Genes: HEMG_ECOLI
   MetaNetX MNXR103128

9. RE7CA1416, EC 1.3.3.3
   2 H(+) + O2 + coproporphyrinogen III => 2 CO2 + 2 H2O + protoporphyrinogen IX  (cytoplasm)
   Genes: HEM6_ECOLI
   Rhea 18257, 18258; KEGG R03220; MetaNetX MNXR96880

10. RC2158FA0, EC 2.1.1.107
   2 S-adenosyl-L-methionine + uroporphyrinogen III => H(+) + 2 S-adenosyl-L-homocysteine + precorrin-2  (cytoplasm)
   Genes: CYSG_ECOLI or HEMX_ECOLI
   Rhea 32459, 32460; KEGG R03194; MetaNetX MNXR105137

11. RC5502FE5, EC 1.3.1.76
   precorrin-2 + NAD(+) => 2 H(+) + NADH + sirohydrochlorin  (cytoplasm)
   Genes: CYSG_ECOLI
   Rhea 15613, 15614; KEGG R03947; MetaNetX MNXR104373

12. RA52020E4, EC 4.99.1.4
   Fe(2+) + sirohydrochlorin => 2 H(+) + siroheme  (cytoplasm)
   Genes: CYSG_ECOLI
   Rhea 24360, 24361; KEGG R02864; MetaNetX MNXR104375

13. RB9D38C7E, EC 6.1.1.17, 6.1.1.24
   ATP + L-glutamate + tRNA(Glu) => diphosphate + AMP + Glu-tRNA(Glu)  (cytoplasm)
   Genes: SYE_ECOLI
   KEGG R05578; MetaNetX MNXR100295